Model Exported from COBRA Toolbox (pwendering/COMMIT), a genome-scale metabolic model of an organism or community that the file does not name: subsystems with one or two reactions
The model file names no subsystems; reactions are grouped by the subsystem or pathway that their identifiers have in BiGG, VMH, KEGG or MetaCyc, so a group may be only a fragment of its pathway.

superpathway of allantoin degradation in yeast
- Allophanate + H2O => H+ + 2 carbamate in the cytosol. RXN-20065_c, encoded by Soil787|Soil787.peg.792.

coenzyme B/coenzyme M regeneration V (formate-dependent)
- CoB-CoM heterodisulfide + 2 Formate + 4 Oxidized ferredoxin => 2 CO2 + coenzyme M + coenzyme B + 4 Reduced ferredoxin in the cytosol. RXN-18529_c, encoded by Soil787|Soil787.peg.883 or Soil787|Soil787.peg.2375 or Soil787|Soil787.peg.5071 or Soil787|Soil787.peg.5795.

Butanoate metabolism
- Coenzyme A + ATP + Butyrate => Diphosphate + AMP + Butanoyl-CoA in the cytosol. Butanoate:CoA ligase (AMP-forming), encoded by Soil787|Soil787.peg.3857 or Soil787|Soil787.peg.1439.

ectoine degradation
- H2O + L-Aspartate 4-semialdehyde + Nicotinamide adenine dinucleotide => 2 H+ + Nicotinamide adenine dinucleotide - reduced + L-Aspartate in the cytosol. L-Aspartate-4-semialdehyde:NAD+ oxidoreductase, encoded by Soil787|Soil787.peg.284 or Soil787|Soil787.peg.5219.